One subsystem of metaCycRxns (SysBioChalmers/RAVEN), a genome-scale metabolic model of an organism or community that the file does not name: 7 reactions.

reaction | equation | compartment | EC | gene rule | PMID
ATP:L-aspartate 4-phosphotransferase | ATP + L-Aspartate -> ADP + 4-Phospho-L-aspartate | several | 2.7.2.4 | - | -
L-Aspartate-4-semialdehyde:NADP+ oxidoreductase (phosphorylating) | L-Aspartate4-semialdehyde + NADP + Phosphate <-> 4-Phospho-L-aspartate + NADPH + H+ | several | 1.2.1.11 | - | -
RXN-8075 | Glyceraldehyde3-phosphate -> enolaldehyde + Phosphate | several | - | - | -
RXN-10054 | enolaldehyde -> 2-Oxopropanal | several | - | - | -
6-deoxy-5-ketofructose 1-phosphate synthase | 1,6-di-O-phosphonato-beta-D-fructofuranose + 2-Oxopropanal -> 6-deoxy-5-ketofructose 1-phosphate + Glyceraldehyde3-phosphate | several | 2.2.1.11 | - | -
2-amino-3,7-dideoxy-D-threo-hept-6-ulosonate synthase | 6-deoxy-5-ketofructose 1-phosphate + L-Aspartate4-semialdehyde -> 2-Amino-3,7-dideoxy-D-threo-hept-6-ulosonic acid + Hydroxypyruvaldehyde phosphate | several | 2.2.1.10 | - | -
2-amino-3,7-dideoxy-D-threo-hept-6-ulosonate dehydrogenase (cyclyzing) | 2-Amino-3,7-dideoxy-D-threo-hept-6-ulosonic acid + NAD + H2O -> NH3 + 5-Dehydroquinate + NADH + H+ | several | 1.4.1.24 | - | 15182204, 17010158

Subsystem: 3-dehydroquinate biosynthesis II (archaea)